Lactobacillus rhamnosus strain Lrh22 (Tjmoutinho/Lactobacillus): Vitamin B6 metabolism
Organism: Lacticaseibacillus rhamnosus
8 reactions and 5 genes.
The model file names no subsystems; reactions are grouped by the subsystem or pathway that their identifiers have in BiGG, VMH, KEGG or MetaCyc, so a group may be only a fragment of its pathway.

1. D-erythrose 4-phosphate:NAD+ oxidoreductase (rxn01331_c), EC 1.2.1.72
   H2O + NAD + D-Erythrose4-phosphate -> NADH + 2 H+ + 4-Phosphoerythronate  (cytosol)
   Genes: 47715_._144_._peg_._501

2. NAD-dependent threonine 4-phosphate dehydrogenase (rxn03951_c), EC 1.1.1.262
   NAD + 4-(Phosphonooxy)-threonine <-> NADH + H+ + 2-Amino-3-oxo-4-phosphonooxybutyrate  (cytosol)
   Genes: 47715_._144_._peg_._1172 or 47715_._144_._peg_._1172

3. rxn05116 (rxn05116_c)
   H+ + 2-Amino-3-oxo-4-phosphonooxybutyrate -> CO2 + 3-Amino-2-oxopropyl phosphate  (cytosol)
   Genes: 47715_._144_._peg_._1172

4. ATP:pyridoxal 5'-phosphotransferase (rxn00124_c), EC 2.7.1.35
   ATP + Pyridoxal <-> ADP + Pyridoxal phosphate + H+  (cytosol)
   Genes: 47715_._144_._peg_._1566 or 47715_._144_._peg_._895

5. O-Phospho-4-hydroxy-L-threonine phospho-lyase (adding water) (rxn03446_c), EC 4.2.3.1
   H2O + 4-(Phosphonooxy)-threonine -> Phosphate + 4-Hydroxy-L-threonine  (cytosol)
   Genes: 47715_._144_._peg_._896

6. ATP:pyridoxine 5'-phosphotransferase (rxn01396_c), EC 2.7.1.-, 2.7.1.35
   ATP + Pyridoxol <-> ADP + H+ + Pyridoxine phosphate  (cytosol)
   Genes: 47715_._144_._peg_._1566 or 47715_._144_._peg_._895

7. ATP:pyridoxal 5'-phosphotransferase (rxn01807_c), EC 2.7.1.35
   ATP + PM <-> ADP + H+ + Pyridoxamine phosphate  (cytosol)
   Genes: 47715_._144_._peg_._1566 or 47715_._144_._peg_._895

8. Pyridoxal 5-phosphate synthase (rxn05144_c)
   L-Glutamine + Glyceraldehyde3-phosphate + D-Ribulose5-phosphate -> 3 H2O + Phosphate + Pyridoxal phosphate + L-Glutamate + H+  (cytosol)